SRR9274990.asm1 (Gibbons-Lab/2021_microbiome_course_data): Transport
Organism: an organism or community that the file does not name
152 reactions and 105 genes.
The model file names no subsystems; reactions are grouped by the subsystem or pathway that their identifiers have in BiGG, VMH, KEGG or MetaCyc, so a group may be only a fragment of its pathway.

- 3 methylbutanoic acid [cytosol] + H+ [cytosol] ⇌ 3 methylbutanoic acid [extracellular space] + H+ [extracellular space]. 3 methylbutanoic acid transport H symport, no gene assigned.
- 4-Hydroxy-benzyl alcohol [extracellular space] ⇌ 4-Hydroxy-benzyl alcohol [cytosol]. MNXR68734, no gene assigned.
- Trans 4 Hydroxy L proline [extracellular space] ⇌ Trans 4 Hydroxy L proline [cytosol]. Trans-4-Hydroxy-L-proline transport (transport mechanism unknown - evidence from biolog data), no gene assigned.
- 5-Methylthio-D-ribose [extracellular space] + H+ [extracellular space] → 5-Methylthio-D-ribose [cytosol] + H+ [cytosol]. 5 Methylthio D ribose transport inout via proton symport, no gene assigned.
- L Arabinitol [extracellular space] ⇌ L Arabinitol [cytosol]. L arabinitol transport via passive diffusion, no gene assigned.
- Acetoacetate [extracellular space] ⇌ Acetoacetate [cytosol]. Acetoacetate transport (transport mechanism unknown - evidence from biolog data), no gene assigned.
- N-Acetyl-D-glucosamine [extracellular space] + Phosphoenolpyruvate [cytosol] → N-Acetyl-D-glucosamine 6-phosphate [cytosol] + Pyruvate [cytosol]. N-Acetyl-D-glucosamine transport via PEP:Pyr PTS, encoded by k141_11_72 or k141_19_49 or (k141_11_72 and k141_19_49).
- D-Galactose [extracellular space] + Phosphoenolpyruvate [cytosol] ⇌ D-Galactose 6-phosphate [cytosol] + Pyruvate [cytosol]. Galactose transport via PTS, encoded by k141_19_49.
- L-Alanine [extracellular space] + ATP [cytosol] + H2O [cytosol] → ADP [cytosol] + L-Alanine [cytosol] + H+ [cytosol] + Phosphate [cytosol]. L-alanine transport via ABC system, encoded by k141_12_32 or k141_30_24 or k141_46_82 or k141_56_3 or (k141_31_44 and k141_31_45 and k141_31_46 and k141_31_47).
- Arbutin 6-phosphate [extracellular space] ⇌ Arbutin 6-phosphate [cytosol]. ARBT6Pt, no gene assigned.
- Arbutin [extracellular space] + Phosphoenolpyruvate [cytosol] → Arbutin 6-phosphate [cytosol] + Pyruvate [cytosol]. Arbutin transport via PEPPyr PTS, encoded by k141_19_49 or (k141_11_72 and k141_19_49).
- L-Arabinose [extracellular space] + ATP [cytosol] + H2O [cytosol] → ADP [cytosol] + L-Arabinose [cytosol] + H+ [cytosol] + Phosphate [cytosol]. L-arabinose transport via ABC system (EC 3.6.3.17), encoded by k141_7_14 or (k141_10_11 and k141_24_119 and k141_28_11).
- L-Arabinose [extracellular space] + H+ [extracellular space] → L-Arabinose [cytosol] + H+ [cytosol]. L-arabinose transport via proton symport, encoded by k141_24_120 or k141_7_15.
- L-Aspartate [extracellular space] + ATP [cytosol] + H2O [cytosol] → ADP [cytosol] + L-Aspartate [cytosol] + H+ [cytosol] + Phosphate [cytosol]. L-aspartate transport via ABC system (EC 3.6.3.21), encoded by k141_12_32 or k141_30_24 or k141_46_82 or k141_56_3 or (k141_12_32 and k141_46_82).
- Beta-Alanine [extracellular space] + H+ [extracellular space] → Beta-Alanine [cytosol] + H+ [cytosol]. Beta Alanine transport in via proton symport, encoded by k141_6_39.
- ATP [cytosol] + Biotin [extracellular space] + H2O [cytosol] → ADP [cytosol] + Biotin [cytosol] + H+ [cytosol] + Phosphate [cytosol]. Biotin ABC transporter, encoded by k141_21_7.
- ATP [cytosol] + Calcium [cytosol] + H2O [cytosol] → ADP [cytosol] + Calcium [extracellular space] + H+ [cytosol] + Phosphate [cytosol]. Calcium efflux  via ABC system (EC 3.6.3.8), encoded by k141_14_1.
- ATP [cytosol] + Cadmium [cytosol] + H2O [cytosol] → ADP [cytosol] + Cadmium [extracellular space] + H+ [cytosol] + Phosphate [cytosol]. Cadmium transport out via ABC system (EC 3.6.3.3, 3.6.3.46), encoded by k141_59_77.
- ATP [cytosol] + Cellobiose [extracellular space] + H2O [cytosol] → ADP [cytosol] + Cellobiose [cytosol] + H+ [cytosol] + Phosphate [cytosol]. Cellobiose transport via ATP transporter, encoded by k141_23_23 and k141_24_60 and k141_30_34.
- ATP [cytosol] + Choline [extracellular space] + H2O [cytosol] → ADP [cytosol] + Choline [cytosol] + H+ [cytosol] + Phosphate [cytosol]. Choline transport via ABC system, encoded by k141_11_28 or (k141_36_9 and k141_6_57 and k141_8_53).
- 4-Cresol [cytosol] → 4-Cresol [extracellular space]. Cresol transport via diffusion, no gene assigned.
- Cytosine [extracellular space] + H+ [extracellular space] → Cytosine [cytosol] + H+ [cytosol]. Cytosine transport in via proton symport, no gene assigned.
- ATP [cytosol] + L-Cysteine [extracellular space] + H2O [cytosol] → ADP [cytosol] + L-Cysteine [cytosol] + H+ [cytosol] + Phosphate [cytosol]. L-cysteine transport via ABC system (EC 3.6.3.21), encoded by k141_12_32 or k141_30_24 or k141_46_82 or k141_56_3 or (k141_12_32 and k141_12_34).
- D-Alanine [extracellular space] + H+ [extracellular space] → D-Alanine [cytosol] + H+ [cytosol]. D-alanine transport via proton symport, encoded by k141_13_36 or k141_13_40.
- Dextrin [extracellular space] + H+ [extracellular space] → Dextrin [cytosol] + H+ [cytosol]. Dextrin transport in via proton symport, no gene assigned.
- Ala L asp L [extracellular space] + ATP [cytosol] + H2O [cytosol] → ADP [cytosol] + Ala L asp L [cytosol] + H+ [cytosol] + Phosphate [cytosol]. Dipeptide transport via ABC system  ala asp, encoded by k141_24_100 and k141_24_62 and k141_24_63.
- ATP [cytosol] + Gly glu L [extracellular space] + H2O [cytosol] → ADP [cytosol] + Gly glu L [cytosol] + H+ [cytosol] + Phosphate [cytosol]. Dipeptide transport via ABC system  gly glu, encoded by k141_24_100 and k141_24_62 and k141_24_63.
- ATP [cytosol] + H2O [cytosol] + Met L ala L C8H16N2O3S [extracellular space] → ADP [cytosol] + H+ [cytosol] + Met L ala L C8H16N2O3S [cytosol] + Phosphate [cytosol]. Dipeptide transport via ABC system  met ala, encoded by k141_24_100 and k141_24_62 and k141_24_63.
- ATP [cytosol] + Gly asp L [extracellular space] + H2O [cytosol] → ADP [cytosol] + Gly asp L [cytosol] + H+ [cytosol] + Phosphate [cytosol]. Dipeptide transport via ABC system  gly asp, encoded by k141_24_100 and k141_24_62 and k141_24_63.
- ATP [cytosol] + Gly pro L C7H12N2O3 [extracellular space] + H2O [cytosol] → ADP [cytosol] + Gly pro L C7H12N2O3 [cytosol] + H+ [cytosol] + Phosphate [cytosol]. Dipeptide transport via ABC system  gly pro L, encoded by k141_24_100 and k141_24_62 and k141_24_63.
- ATP [cytosol] + Cys Gly [extracellular space] + H2O [cytosol] → ADP [cytosol] + Cys Gly [cytosol] + H+ [cytosol] + Phosphate [cytosol]. Dipeptide transport via ABC system  cgly, encoded by k141_24_100 and k141_24_62 and k141_24_63.
- Ala L glu L [extracellular space] + ATP [cytosol] + H2O [cytosol] → ADP [cytosol] + Ala L glu L [cytosol] + H+ [cytosol] + Phosphate [cytosol]. Dipeptide transport via ABC system  ala glu, encoded by k141_24_100 and k141_24_62 and k141_24_63.
- ATP [cytosol] + Gly asn L [extracellular space] + H2O [cytosol] → ADP [cytosol] + Gly asn L [cytosol] + H+ [cytosol] + Phosphate [cytosol]. Dipeptide transport via ABC system  gly asn, encoded by k141_24_100 and k141_24_62 and k141_24_63.
- 5'-deoxyribose [cytosol] → 5'-deoxyribose [extracellular space]. 5-Deoxy-D-ribose transport by diffusion, no gene assigned.
- H+ [extracellular space] + D-Serine [extracellular space] → H+ [cytosol] + D-Serine [cytosol]. D-serine transport via proton symport, encoded by k141_13_36 or k141_13_40.
- 1-deoxy-D-xylulose [extracellular space] ⇌ 1-deoxy-D-xylulose [periplasm]. 1-deoxy-d-xyluose transport, no gene assigned.
- ATP [cytosol] + Fe2+ [extracellular space] + H2O [cytosol] → ADP [cytosol] + Fe2+ [cytosol] + H+ [cytosol] + Phosphate [cytosol]. Iron (II) transport via ABC system, encoded by k141_23_12 or k141_28_134 or k141_28_178.
- ATP [cytosol] + Iron (Fe3+) [extracellular space] + H2O [cytosol] → ADP [cytosol] + Iron (Fe3+) [cytosol] + H+ [cytosol] + Phosphate [cytosol]. Iron (III) transport via ABC system (EC 3.6.3.30), encoded by k141_19_100 or k141_28_134 or k141_28_178 or k141_30_30 or k141_8_53.
- Iron (Fe3+) [extracellular space] ⇌ Iron (Fe3+) [cytosol]. Ferric iron uptake, plasma membrane, encoded by k141_19_6.
- ATP [cytosol] + 2 Citrate [extracellular space] + Iron (Fe3+) [extracellular space] + H2O [cytosol] → ADP [cytosol] + 2 Citrate [cytosol] + Iron (Fe3+) [cytosol] + H+ [cytosol] + Phosphate [cytosol]. Iron  III  dicitrate transport via ABC system, encoded by k141_11_16 or k141_28_178.
- Formate [extracellular space] + H+ [extracellular space] → Formate [cytosol] + H+ [cytosol]. Formate transport in via proton symport, encoded by k141_28_146.
- D-Fructose [extracellular space] + Phosphoenolpyruvate [cytosol] → D-Fructose 1-phosphate [cytosol] + Pyruvate [cytosol]. D-fructose transport via PEP:Pyr PTS, encoded by k141_19_49.
- D-Fructose [periplasm] + H+ [periplasm] → D-Fructose [cytosol] + H+ [cytosol]. D-fructose transport in via proton symport (periplasm), encoded by k141_11_73.
- Galactitol [extracellular space] + Phosphoenolpyruvate [cytosol] → Galactitol 1-phosphate [cytosol] + Pyruvate [cytosol]. Galactitol transport via PEP:Pyr PTS, encoded by k141_19_49.
- ATP [cytosol] + D-Galactose [extracellular space] + H2O [cytosol] → ADP [cytosol] + D-Galactose [cytosol] + H+ [cytosol] + Phosphate [cytosol]. D-galactose transport via ABC system (EC 3.6.3.17), encoded by k141_11_65 or k141_46_94.
- D-Galactose [extracellular space] + H+ [extracellular space] → D-Galactose [cytosol] + H+ [cytosol]. D galactose transport in via proton symport, encoded by k141_11_73 or k141_66_18 or k141_7_15.
- D-Glucosamine [extracellular space] + Phosphoenolpyruvate [cytosol] → D-Glucosamine 6-phosphate [cytosol] + Pyruvate [cytosol]. D-glucosamine transport via PEP:Pyr PTS, encoded by k141_11_72 or k141_19_49.
- ATP [cytosol] + D-Glucose [extracellular space] + H2O [cytosol] → ADP [cytosol] + D-Glucose [cytosol] + H+ [cytosol] + Phosphate [cytosol]. D-glucose transport via ABC system (EC 3.6.3.17), encoded by k141_11_65 or (k141_14_6 and k141_19_36) or (k141_19_36 and k141_7_12) or (k141_14_6 and k141_24_119 and k141_31_63 and k141_7_14).
- D-Glucose [extracellular space] + Phosphoenolpyruvate [cytosol] → D-Glucose 6-phosphate [cytosol] + Pyruvate [cytosol]. D-glucose transport via PEP:Pyr PTS, encoded by k141_11_72 or k141_19_49 or (k141_11_72 and k141_19_49).
- ATP [cytosol] + L-Glutamine [extracellular space] + H2O [cytosol] → ADP [cytosol] + L-Glutamine [cytosol] + H+ [cytosol] + Phosphate [cytosol]. L-glutamine transport via ABC system (EC 3.6.3.21), encoded by k141_12_32 or k141_28_41 or k141_30_24 or k141_46_82 or k141_56_3 or (k141_12_33 and k141_56_3) or (k141_28_41 and k141_46_83) or (k141_46_82 and k141_56_4) or (k141_12_32 and k141_12_33 and k141_12_34 and k141_12_35) or (k141_12_32 and k141_46_82 and k141_46_83 and k141_46_84).
- ATP [cytosol] + Beta-1,3/1,4-glucan (Barley, n=6, Glc beta1->3,4 Glc) [extracellular space] + H2O [cytosol] → ADP [cytosol] + Beta-1,3/1,4-glucan (Barley, n=6, Glc beta1->3,4 Glc) [cytosol] + H+ [cytosol] + Phosphate [cytosol]. Glucan transport via ATP transporter, no gene assigned.
- ATP [cytosol] + Beta-1,3/1,4-glucan (Barley, n=4, Glc beta1->3,4 Glc) [extracellular space] + H2O [cytosol] → ADP [cytosol] + Beta-1,3/1,4-glucan (Barley, n=4, Glc beta1->3,4 Glc) [cytosol] + H+ [cytosol] + Phosphate [cytosol]. Glucan transport via ATP transporter, no gene assigned.
- ATP [cytosol] + L-Glutamate [extracellular space] + H2O [cytosol] → ADP [cytosol] + L-Glutamate [cytosol] + H+ [cytosol] + Phosphate [cytosol]. L-glutamate transport via ABC system (EC 3.6.3.21), encoded by k141_12_32 or k141_30_24 or k141_46_82 or k141_56_3 or (k141_12_32 and k141_46_82) or (k141_46_82 and k141_56_4).
- ATP [cytosol] + Glycine betaine [extracellular space] + H2O [cytosol] → ADP [cytosol] + Glycine betaine [cytosol] + H+ [cytosol] + Phosphate [cytosol]. Glycine betaine transport via ABC system, encoded by k141_11_28 or k141_36_70 or k141_46_14 or (k141_36_9 and k141_6_57 and k141_8_53).
- ATP [cytosol] + Glycerol 3-phosphate [extracellular space] + H2O [cytosol] → ADP [cytosol] + Glycerol 3-phosphate [cytosol] + H+ [cytosol] + Phosphate [cytosol]. Sn-Glycerol 3-phosphate transport via ABC system (EC 3.6.3.20), encoded by (k141_24_119 and k141_4_8) or (k141_11_65 and k141_14_6 and k141_31_63).
- ATP [cytosol] + Glycine [periplasm] + H2O [cytosol] → ADP [cytosol] + Glycine [cytosol] + H+ [cytosol] + Phosphate [cytosol]. Glycine transport via ABC system, encoded by (k141_12_33 and k141_46_82 and k141_46_84) or (k141_31_44 and k141_31_45 and k141_31_46 and k141_31_47).
- ATP [cytosol] + Reduced glutathione [extracellular space] + H2O [cytosol] → ADP [cytosol] + Reduced glutathione [cytosol] + H+ [cytosol] + Phosphate [cytosol]. Glutathione transport, encoded by k141_24_100 or (k141_12_32 and k141_12_34) or (k141_12_32 and k141_46_82) or (k141_24_100 and k141_24_61) or (k141_24_100 and k141_24_62) or (k141_24_100 and k141_24_61 and k141_24_62) or (k141_24_100 and k141_28_15 and k141_28_16).
- Hydrogen sulfide [cytosol] ⇌ Hydrogen sulfide [extracellular space]. H2s transport (diffusion), spontaneous (no gene).
- ATP [cytosol] + H2O [cytosol] + L-Histidine [extracellular space] → ADP [cytosol] + H+ [cytosol] + L-Histidine [cytosol] + Phosphate [cytosol]. L-histidine transport via ABC system (EC 3.6.3.21), encoded by k141_12_32 or k141_30_24 or k141_46_82 or k141_56_3.
- H+ [extracellular space] + L-Histidine [extracellular space] → H+ [cytosol] + L-Histidine [cytosol]. L histidine reversible transport via proton symport, encoded by k141_6_39.
- 4-Amino-5-hydroxymethyl-2-methylpyrimidine [extracellular space] + ATP [cytosol] + H2O [cytosol] → 4-Amino-5-hydroxymethyl-2-methylpyrimidine [cytosol] + ADP [cytosol] + H+ [cytosol] + Phosphate [cytosol]. Hydroxymethl pyrimidine phosphate ABC transport, encoded by k141_28_102.
- ATP [cytosol] + H2O [cytosol] + L-Isoleucine [extracellular space] → ADP [cytosol] + H+ [cytosol] + L-Isoleucine [cytosol] + Phosphate [cytosol]. L-isoleucine transport via ABC system, encoded by k141_12_32 or k141_30_24 or k141_46_82 or k141_56_3 or (k141_31_44 and k141_31_45 and k141_31_46 and k141_31_47).
- H+ [extracellular space] + L-Isoleucine [extracellular space] → H+ [cytosol] + L-Isoleucine [cytosol]. L isoleucine reversible transport via proton symport, encoded by k141_11_36 or k141_33_8 or (k141_11_36 and k141_11_37).
- Myo-Inositol [extracellular space] ⇌ Myo-Inositol [cytosol]. Myo-Inositol transport (transport mechanism unknown - evidence from biolog data), no gene assigned.
- ATP [cytosol] + H2O [cytosol] + Myo-Inositol [extracellular space] → ADP [cytosol] + H+ [cytosol] + Myo-Inositol [cytosol] + Phosphate [cytosol]. Inositol transport in via ABC transport, encoded by k141_14_6.
- H+ [extracellular space] + Myo-Inositol [extracellular space] → H+ [cytosol] + Myo-Inositol [cytosol]. Inositol transport in via proton symport, encoded by k141_11_73 or k141_24_70 or k141_7_15.
- ATP [cytosol] + H2O [cytosol] + Lactose [extracellular space] → ADP [cytosol] + H+ [cytosol] + Lactose [cytosol] + Phosphate [cytosol]. Lactose transport via ABC system (import), encoded by (k141_19_36 and k141_7_12) or (k141_28_6 and k141_4_8).
- ATP [cytosol] + H2O [cytosol] + L-Leucine [extracellular space] → ADP [cytosol] + H+ [cytosol] + L-Leucine [cytosol] + Phosphate [cytosol]. L-leucine transport via ABC system, encoded by k141_12_32 or k141_30_24 or k141_46_82 or k141_56_3 or (k141_31_44 and k141_31_45 and k141_31_46 and k141_31_47).
- L-Leucine [periplasm] + Sodium [periplasm] ⇌ L-Leucine [cytosol] + Sodium [cytosol]. L-leucine transport in via sodium symport, encoded by k141_33_8.
- H+ [extracellular space] + L-Leucine [extracellular space] → H+ [cytosol] + L-Leucine [cytosol]. L leucine reversible transport via proton symport, encoded by k141_11_36 or k141_28_25 or k141_33_8 or (k141_11_36 and k141_11_37).
- H+ [extracellular space] + Lipoate [extracellular space] → H+ [cytosol] + Lipoate [cytosol]. Lipoate transport via proton symport, encoded by k141_42_12.
- ATP [cytosol] + H2O [cytosol] + Laminaribiose [extracellular space] → ADP [cytosol] + H+ [cytosol] + Laminaribiose [cytosol] + Phosphate [cytosol]. Laminoribiose transport via ABC-transporter, encoded by k141_11_65.
- ATP [cytosol] + H2O [cytosol] + Maltoheptaose [extracellular space] → ADP [cytosol] + H+ [cytosol] + Maltoheptaose [cytosol] + Phosphate [cytosol]. MALTHPabc, encoded by k141_14_6 and k141_19_36.
- ATP [cytosol] + H2O [cytosol] + Maltohexaose [extracellular space] → ADP [cytosol] + H+ [cytosol] + Maltohexaose [cytosol] + Phosphate [cytosol]. Maltohexaose transport via ABC system, encoded by k141_11_65 and k141_14_6 and k141_28_11.
- ATP [cytosol] + H2O [cytosol] + Maltotriose [extracellular space] → ADP [cytosol] + H+ [cytosol] + Maltotriose [cytosol] + Phosphate [cytosol]. Maltotriose transport via ABC system (EC 3.6.3), encoded by k141_11_65 or (k141_11_65 and k141_14_6 and k141_28_11).
- ATP [cytosol] + H2O [cytosol] + Maltose [extracellular space] → ADP [cytosol] + H+ [cytosol] + Maltose [cytosol] + Phosphate [cytosol]. Maltose transport via ABC system (EC 3.6.3.19), encoded by k141_11_65 or k141_14_6 or (k141_10_12 and k141_31_63) or (k141_11_65 and k141_28_11) or (k141_11_65 and k141_31_63) or (k141_14_6 and k141_19_36) or (k141_19_36 and k141_19_37) or (k141_19_36 and k141_7_12) or (k141_19_37 and k141_24_120) or (k141_14_6 and k141_24_119 and k141_31_63 and k141_7_14).
- Maltose [extracellular space] + Phosphoenolpyruvate [cytosol] → Maltose 6'-phosphate [cytosol] + Pyruvate [cytosol]. Maltose transport via PEP:Pyr PTS, encoded by k141_11_72 or k141_19_49.
- D-Malate [extracellular space] ⇌ D-Malate [cytosol]. D-Malate transport (transport mechanism unknown - evidence from biolog data), no gene assigned.
- D-Mannose [extracellular space] + Phosphoenolpyruvate [cytosol] → D-Mannose 6-phosphate [cytosol] + Pyruvate [cytosol]. D-mannose transport via PEP:Pyr PTS, encoded by k141_19_49.
- ATP [cytosol] + H2O [cytosol] + Melibiose [extracellular space] → ADP [cytosol] + H+ [cytosol] + Melibiose [cytosol] + Phosphate [cytosol]. Melibiose transport via ABC system (import), encoded by k141_11_65.
- ATP [cytosol] + H2O [cytosol] + D-Methionine [extracellular space] → ADP [cytosol] + H+ [cytosol] + D-Methionine [cytosol] + Phosphate [cytosol]. D-methionine transport via ABC system, encoded by k141_36_8 or (k141_19_138 and k141_36_8) or (k141_36_8 and k141_36_9) or (k141_12_32 and k141_46_82 and k141_56_4) or (k141_36_7 and k141_36_8 and k141_36_9).
- ATP [cytosol] + H2O [cytosol] + L-Methionine Sulfoxide [extracellular space] → ADP [cytosol] + H+ [cytosol] + L-Methionine Sulfoxide [cytosol] + Phosphate [cytosol]. L-Methionine S-oxide transport via ABC system, encoded by k141_36_9 or (k141_36_7 and k141_36_9).
- ATP [cytosol] + H2O [cytosol] + L-methionine-R-sulfoxide [extracellular space] → ADP [cytosol] + H+ [cytosol] + L-methionine-R-sulfoxide [cytosol] + Phosphate [cytosol]. L-Methionine R-oxide transport via ABC system, encoded by k141_36_9 or (k141_36_7 and k141_36_9).
- ATP [cytosol] + H2O [cytosol] + L methionine R oxide [extracellular space] → ADP [cytosol] + H+ [cytosol] + L methionine R oxide [cytosol] + Phosphate [cytosol]. L methionine R oxide transport via ABC system, encoded by k141_36_8 or (k141_12_32 and k141_46_82 and k141_56_4).
- ATP [cytosol] + H2O [cytosol] + L Methionine S oxide [extracellular space] → ADP [cytosol] + H+ [cytosol] + L Methionine S oxide [cytosol] + Phosphate [cytosol]. L methionine S oxide transport via ABC system, encoded by k141_36_8 or (k141_12_32 and k141_46_82 and k141_56_4).
- ATP [cytosol] + H2O [cytosol] + L-Methionine [extracellular space] → ADP [cytosol] + H+ [cytosol] + L-Methionine [cytosol] + Phosphate [cytosol]. L-methionine transport via ABC system, encoded by k141_12_32 or k141_30_24 or k141_36_8 or k141_36_9 or k141_46_82 or k141_56_3 or (k141_36_8 and k141_36_9) or (k141_12_32 and k141_46_82 and k141_56_4) or (k141_36_7 and k141_36_8 and k141_36_9).
- D-Mannitol 1-phosphate [extracellular space] ⇌ D-Mannitol 1-phosphate [cytosol]. D-Mannitol 1-phosphate transport (transport mechanism unknown - evidence from biolog data), no gene assigned.
- D-Mannitol [extracellular space] + Phosphoenolpyruvate [cytosol] → D-Mannitol 1-phosphate [cytosol] + Pyruvate [cytosol]. Mannitol transport via PEP:Pyr PTS, encoded by k141_19_49.
- ATP [cytosol] + H2O [cytosol] + Methanesulfonate [extracellular space] → ADP [cytosol] + H+ [cytosol] + Methanesulfonate [cytosol] + Phosphate [cytosol]. Methanesulfonate transport via ABC system, encoded by k141_19_153.
- ATP [cytosol] + H2O [cytosol] + Nickel [extracellular space] → ADP [cytosol] + H+ [cytosol] + Nickel [cytosol] + Phosphate [cytosol]. Nickel transport via ABC system (EC 3.6.3.24), encoded by k141_24_102 or k141_36_8 or (k141_24_102 and k141_24_61).
- Oxalate [extracellular space] ⇌ Oxalate [cytosol]. OXAt_1, no gene assigned.
- H+ [extracellular space] + L-Phenylalanine [extracellular space] → H+ [cytosol] + L-Phenylalanine [cytosol]. L phenylalanine reversible transport via proton symport, encoded by k141_13_36 or (k141_13_40 and k141_41_65).
- ATP [cytosol] + H2O [cytosol] + Phosphate [extracellular space] → ADP [cytosol] + H+ [cytosol] + 2 Phosphate [cytosol]. Phosphate transport via ABC system (EC 3.6.3.27), encoded by k141_19_137 or k141_19_138 or k141_19_139 or (k141_19_137 and k141_19_139) or (k141_19_138 and k141_19_139) or (k141_19_136 and k141_19_138 and k141_19_139) or (k141_19_137 and k141_19_138 and k141_19_139) or (k141_19_136 and k141_19_137 and k141_19_138 and k141_19_139).
- Propanoyl phosphate [extracellular space] ⇌ Propanoyl phosphate [cytosol]. Propanoyl phosphate transport (transport mechanism unknown - evidence from biolog data), no gene assigned.
- ATP [cytosol] + H2O [cytosol] + Diphosphate [extracellular space] → ADP [cytosol] + H+ [cytosol] + Phosphate [cytosol] + Diphosphate [cytosol]. Diphosphate transport in via ABC system, encoded by k141_19_139.
- H+ [extracellular space] + Diphosphate [extracellular space] → H+ [cytosol] + Diphosphate [cytosol]. Diphosphate transporter,, encoded by k141_36_65.
- ATP [cytosol] + H2O [cytosol] + Proline-histidine-glutamine tripeptide [extracellular space] → ADP [cytosol] + H+ [cytosol] + Phosphate [cytosol] + Proline-histidine-glutamine tripeptide [cytosol]. Tripeptide Opp3 transport, encoded by k141_24_100 and k141_24_60 and k141_24_62.
- ATP [cytosol] + H2O [cytosol] + L-Proline [extracellular space] → ADP [cytosol] + H+ [cytosol] + Phosphate [cytosol] + L-Proline [cytosol]. L-proline transport via ABC system, encoded by k141_12_32 or k141_30_24 or k141_36_70 or k141_46_14 or k141_46_82 or k141_56_3.
- ATP [cytosol] + H2O [cytosol] + Putrescine [extracellular space] → ADP [cytosol] + H+ [cytosol] + Phosphate [cytosol] + Putrescine [cytosol]. Putrescine transport via ABC system (EC 3.6.3.31), encoded by k141_19_100 or k141_46_14 or k141_7_19 or (k141_19_100 and k141_19_37).
- Agmatine [periplasm] + Putrescine [cytosol] ⇌ Agmatine [cytosol] + Putrescine [periplasm]. Agmatine/putrescine antiporter (periplasm), encoded by k141_13_40.
- H+ [extracellular space] + Riboflavin C17H20N4O6 [extracellular space] → H+ [cytosol] + Riboflavin C17H20N4O6 [cytosol]. Riboflavin transport in via proton symport, encoded by k141_21_7.
- L-Rhamnose [extracellular space] ⇌ L-Rhamnose [cytosol]. L-Rhamnose transport (transport mechanism unknown - evidence from biolog data), no gene assigned.
- ATP [cytosol] + H2O [cytosol] + L-Rhamnose [extracellular space] → ADP [cytosol] + H+ [cytosol] + Phosphate [cytosol] + L-Rhamnose [cytosol]. L-rhamnose transport (ATP-dependent), encoded by k141_24_100 and k141_24_103 and k141_24_60.
- ATP [cytosol] + H2O [cytosol] + Serine-glutamine-glycine tripeptide [extracellular space] → ADP [cytosol] + H+ [cytosol] + Phosphate [cytosol] + Serine-glutamine-glycine tripeptide [cytosol]. Tripeptide transport, encoded by k141_24_100 and k141_24_60 and k141_24_62.
- ATP [cytosol] + H2O [cytosol] + L-Serine [periplasm] → ADP [cytosol] + H+ [cytosol] + Phosphate [cytosol] + L-Serine [cytosol]. L-serine transport via ABC system (periplasm), encoded by k141_31_44 and k141_31_45 and k141_31_46 and k141_31_47.
- H+ [extracellular space] + L-Serine [extracellular space] → H+ [cytosol] + L-Serine [cytosol]. L serine reversible transport via proton symport, encoded by k141_13_36 or k141_13_40.
- H+ [extracellular space] + Shikimate [extracellular space] → H+ [cytosol] + Shikimate [cytosol]. SKMt2, encoded by k141_59_59.
- ATP [cytosol] + H2O [cytosol] + Iron bound extracellular staphyloferrin A [extracellular space] → ADP [cytosol] + Fe2+ [cytosol] + H+ [cytosol] + Phosphate [cytosol] + Staphyloferrin A [cytosol]. Siderophore Mediated Iron Acquisition: Staphyloferrin B transport via ABC, encoded by k141_28_178.
- ATP [cytosol] + H2O [cytosol] + Staphyloferrin A [cytosol] → ADP [cytosol] + H+ [cytosol] + Phosphate [cytosol] + Staphyloferrin A [extracellular space]. Siderophore Mediated Iron Acquisition: Staphyloferrin A export, encoded by k141_28_178.
- ATP [cytosol] + H2O [cytosol] + Spermidine [extracellular space] → ADP [cytosol] + H+ [cytosol] + Phosphate [cytosol] + Spermidine [cytosol]. Spermidine transport via ABC system (EC 3.6.3.31), encoded by k141_19_100 or k141_19_37 or k141_46_14 or k141_7_19.
- ATP [cytosol] + H2O [cytosol] + Sucrose [periplasm] → ADP [cytosol] + H+ [cytosol] + Phosphate [cytosol] + Sucrose [cytosol]. Sucrose ABC transporter (periplasm), encoded by k141_14_6 and k141_19_113 and k141_19_37.
- Phosphoenolpyruvate [cytosol] + Sucrose [extracellular space] → Pyruvate [cytosol] + Sucrose 6-phosphate [cytosol]. Sucrose transport via PEP:Pyr PTS, encoded by k141_11_72 or k141_19_49 or (k141_11_72 and k141_19_49).
- ATP [cytosol] + H2O [cytosol] + Sulfate [extracellular space] → ADP [cytosol] + H+ [cytosol] + Phosphate [cytosol] + Sulfate [cytosol]. Sulfate transport via ABC system (EC 3.6.3.25), encoded by k141_19_100 or k141_28_41 or (k141_19_100 and k141_31_63).
- Sulfur [extracellular space] ⇌ Sulfur [cytosol]. Sulfur diffusion, spontaneous (no gene).
- Succinate [cytosol] + L-tartrate [extracellular space] ⇌ Succinate [extracellular space] + L-tartrate [cytosol]. Tartrate/succinate antiporter, no gene assigned.
- H+ [extracellular space] + L-Threonine [extracellular space] → H+ [cytosol] + L-Threonine [cytosol]. L threonine reversible transport via proton symport, encoded by k141_13_36.
- ATP [cytosol] + H2O [cytosol] + Trehalose [extracellular space] → ADP [cytosol] + H+ [cytosol] + Phosphate [cytosol] + Trehalose [cytosol]. Trehalose  transport via ABC system, encoded by k141_11_65 or (k141_14_6 and k141_19_36).
- Phosphoenolpyruvate [cytosol] + Trehalose [extracellular space] → Pyruvate [cytosol] + Alpha,alpha'-Trehalose 6-phosphate [cytosol]. Trehalose transport via PEP:Pyr PTS (EC 2.7.1.69), encoded by k141_19_49.
- H+ [extracellular space] + L-Tryptophan [extracellular space] → H+ [cytosol] + L-Tryptophan [cytosol]. L tryptophan reversible transport via proton symport, encoded by k141_13_36 or k141_13_40.
- ATP [cytosol] + H2O [cytosol] + Thiosulfate [extracellular space] → ADP [cytosol] + H+ [cytosol] + Phosphate [cytosol] + Thiosulfate [cytosol]. Thiosulfate transport via ABC system (EC 3.6.3.25), encoded by k141_28_41.
- H+ [extracellular space] + L-Tyrosine [extracellular space] → H+ [cytosol] + L-Tyrosine [cytosol]. L tyrosine reversible transport via proton symport, encoded by k141_13_36 or k141_13_40.
- H+ [extracellular space] + Uracil [extracellular space] → H+ [cytosol] + Uracil [cytosol]. Uracil transport in via proton symport, encoded by k141_36_59.
- ATP [cytosol] + H2O [cytosol] + L-Valine [extracellular space] → ADP [cytosol] + H+ [cytosol] + Phosphate [cytosol] + L-Valine [cytosol]. L-valine transport via ABC system, encoded by k141_12_32 or k141_30_24 or k141_46_82 or k141_56_3 or (k141_31_44 and k141_31_45 and k141_31_46 and k141_31_47).
- H+ [extracellular space] + L-Valine [extracellular space] → H+ [cytosol] + L-Valine [cytosol]. L valine reversible transport via proton symport, encoded by k141_11_36 or k141_28_25 or k141_33_8 or (k141_11_36 and k141_11_37).
- H+ [extracellular space] + Xanthine [extracellular space] → H+ [cytosol] + Xanthine [cytosol]. Xanthine transport in via proton symport, encoded by k141_36_80.
- ATP [cytosol] + H2O [cytosol] + Xylotriose [extracellular space] → ADP [cytosol] + H+ [cytosol] + Phosphate [cytosol] + Xylotriose [cytosol]. Xylotriose ABC transport, no gene assigned.
- ATP [cytosol] + H2O [cytosol] + Xylan (4 backbone units, 1 glcur side chain) [extracellular space] → ADP [cytosol] + H+ [cytosol] + Phosphate [cytosol] + Xylan (4 backbone units, 1 glcur side chain) [cytosol]. Oligo-xylan ABC transport, encoded by k141_24_100 and k141_24_60.
- ATP [cytosol] + H2O [cytosol] + Xylobiose [extracellular space] → ADP [cytosol] + H+ [cytosol] + Phosphate [cytosol] + Xylobiose [cytosol]. Xylobiose ABC transport, no gene assigned.
- ATP [cytosol] + H2O [cytosol] + D-Xylose [extracellular space] → ADP [cytosol] + H+ [cytosol] + Phosphate [cytosol] + D-Xylose [cytosol]. D-xylose transport via ABC system, encoded by (k141_11_10 and k141_46_95) or (k141_24_100 and k141_24_60).
- H+ [extracellular space] + D-Xylose [extracellular space] → H+ [cytosol] + D-Xylose [cytosol]. D-xylose transport in via proton symport, encoded by k141_11_73 or k141_24_120 or k141_7_15.
- Folate [extracellular space] → Folate [cytosol]. Facilitated diffusion, encoded by k141_21_7.
- R Acetoin [extracellular space] + ATP [cytosol] + H2O [cytosol] → R Acetoin [cytosol] + ADP [cytosol] + H+ [cytosol] + Phosphate [cytosol]. Acetoin transport via ABC system, encoded by k141_36_33 or (k141_28_134 and k141_28_41 and k141_28_43).
- R Acetoin [cytosol] + ATP [cytosol] + H2O [cytosol] → R Acetoin [extracellular space] + ADP [cytosol] + H+ [cytosol] + Phosphate [cytosol]. Acetoin efflux  via ABC system, encoded by k141_28_134 and k141_28_41 and k141_28_43.
- Cadmium [cytosol] + H+ [extracellular space] + Potassium [extracellular space] → Cadmium [extracellular space] + H+ [cytosol] + Potassium [cytosol]. Cadminum transport out via antiport, encoded by k141_3_18.
- Potassium [extracellular space] ⇌ Potassium [cytosol]. Potassium transport via uniport (facilitated diffusion), encoded by k141_14_15.
- Potassium [cytosol] + Ammonium [extracellular space] → Potassium [extracellular space] + Ammonium [cytosol]. Ammonium transport out via K+ antiport, encoded by k141_19_25.
- H+ [extracellular space] + Potassium [extracellular space] + Zinc [cytosol] → H+ [cytosol] + Potassium [cytosol] + Zinc [extracellular space]. Zinc transport out via antiport, encoded by k141_3_18.
- ATP [cytosol] + H2O [cytosol] + Zinc [extracellular space] → ADP [cytosol] + H+ [cytosol] + Phosphate [cytosol] + Zinc [cytosol]. Zinc transport via ABC system (EC 3.6.3.5), encoded by k141_19_51 or k141_28_134 or k141_28_177 or k141_30_30 or k141_33_32.
- Co2+ [cytosol] ⇌ Co2+ [extracellular space]. Cobalt (Co+2) transport via diffusion (extracellular to cytoplasm), encoded by k141_33_61.
- ATP [cytosol] + Co2+ [extracellular space] + H2O [cytosol] → ADP [cytosol] + Co2+ [cytosol] + H+ [cytosol] + Phosphate [cytosol]. Cobalt transport via ABC system, encoded by k141_21_7 or k141_28_102 or k141_33_28 or k141_46_14.
- ATP [cytosol] + Copper [extracellular space] + H2O [cytosol] → ADP [cytosol] + Copper [cytosol] + H+ [cytosol] + Phosphate [cytosol]. Copper transport via ABC system (EC 3.6.3.4), encoded by k141_19_51.
- ATP [cytosol] + Copper [cytosol] + H2O [cytosol] → ADP [cytosol] + Copper [extracellular space] + H+ [cytosol] + Phosphate [cytosol]. Copper export via ATPase (EC 3.6.3.4), encoded by k141_19_51.
- ATP [cytosol] + H2O [cytosol] + Magnesium [extracellular space] → ADP [cytosol] + H+ [cytosol] + Magnesium [cytosol] + Phosphate [cytosol]. Magnesium transport via ABC system (EC 3.6.3.2), encoded by k141_33_61.
- Magnesium [cytosol] ⇌ Magnesium [extracellular space]. Magnesium transport in/out via permease (no H+), encoded by k141_33_61.
- ATP [cytosol] + H2O [cytosol] + Manganese [extracellular space] → ADP [cytosol] + H+ [cytosol] + Manganese [cytosol] + Phosphate [cytosol]. Manganese transport via ABC system (EC 3.6.3.35), encoded by k141_28_134 or k141_28_177 or k141_33_20.
- ATP [cytosol] + H2O [cytosol] + Manganese [cytosol] → ADP [cytosol] + H+ [cytosol] + Manganese [extracellular space] + Phosphate [cytosol]. T0034b (EC 3.6.3.35), encoded by k141_28_177.
- H+ [extracellular space] + Manganese [extracellular space] → H+ [cytosol] + Manganese [cytosol]. Manganese transport in via proton symport, encoded by k141_7_5.
- 2 H+ [extracellular space] + Manganese [cytosol] → 2 H+ [cytosol] + Manganese [extracellular space]. Mn2t, encoded by k141_7_5.
- ATP [cytosol] + H2O [cytosol] + Molybdate [extracellular space] → ADP [cytosol] + H+ [cytosol] + Molybdate [cytosol] + Phosphate [cytosol]. Molybdate transport via ABC system (EC 3.6.3.29), encoded by k141_12_4 or k141_46_14.
- ATP [cytosol] + H2O [cytosol] + Molybdate [cytosol] → ADP [cytosol] + H+ [cytosol] + Molybdate [extracellular space] + Phosphate [cytosol]. T06232b (EC 3.6.3.29), encoded by k141_12_4.
- ATP [cytosol] + H2O [cytosol] + D-Ribose [extracellular space] → ADP [cytosol] + H+ [cytosol] + Phosphate [cytosol] + D-Ribose [cytosol]. D-ribose transport via ABC system (EC 3.6.3.17), encoded by (k141_11_11 and k141_46_96) or (k141_11_11 and k141_46_97) or (k141_14_6 and k141_19_36) or (k141_19_36 and k141_7_12) or (k141_11_11 and k141_46_94 and k141_46_96) or (k141_11_11 and k141_46_94 and k141_46_97) or (k141_46_94 and k141_46_95 and k141_46_97) or (k141_14_6 and k141_24_119 and k141_31_63 and k141_7_14).
- ATP [cytosol] + H2O [cytosol] + D-Ribose [cytosol] → ADP [cytosol] + H+ [cytosol] + Phosphate [cytosol] + D-Ribose [extracellular space]. D ribose transport out via ABC system, encoded by k141_11_11 and k141_46_94 and k141_46_97.

Genes: k141_11_72, k141_19_49, k141_36_33, k141_28_134, k141_28_41, k141_28_43, k141_13_40, k141_12_32, k141_30_24, k141_46_82, k141_56_3, k141_31_44, k141_31_45, k141_31_46, k141_31_47, k141_7_14, k141_10_11, k141_24_119, k141_28_11, k141_24_120, k141_7_15, k141_6_39, k141_21_7, k141_14_1, k141_59_77, k141_3_18, k141_23_23, k141_24_60, k141_30_34, k141_11_28, k141_36_9, k141_6_57, k141_8_53, k141_33_61, k141_28_102, k141_33_28, k141_46_14, k141_12_34, k141_19_51, k141_13_36, k141_24_100, k141_24_62, k141_24_63, k141_23_12, k141_28_178, k141_19_100, k141_30_30, k141_19_6, k141_11_16, k141_28_146, k141_11_73, k141_11_65, k141_46_94, k141_66_18, k141_14_6, k141_19_36, k141_7_12, k141_31_63, k141_12_33, k141_46_83, k141_56_4, k141_12_35, k141_46_84, k141_36_70, k141_4_8, k141_24_61, k141_28_15, k141_28_16, k141_11_36, k141_33_8, k141_11_37, k141_24_70, k141_14_15, k141_28_6, k141_28_25, k141_42_12, k141_10_12, k141_19_37, k141_36_8, k141_19_138, k141_36_7, k141_28_177, k141_33_20, k141_7_5, k141_12_4, k141_19_153, k141_19_25, k141_24_102, k141_41_65, k141_19_137, k141_19_139, k141_19_136, k141_36_65, k141_7_19, k141_11_11, k141_46_96, k141_46_97, k141_46_95, k141_24_103, k141_59_59, k141_19_113, k141_36_59, k141_36_80, k141_11_10, k141_33_32